Cardiolipin Biosynthesis CL(i-13:0/19:0/19:0/i-24:0) (SMP0245555)

Organism: Homo sapiens
Category: Metabolite Pathway / Metabolic

Summary:
Cardiolipin (CL) is an important component of the inner mitochondrial membrane where it constitutes about 20% of the total lipid composition. It is essential for the optimal function of numerous enzymes that are involved in mitochondrial energy metabolism (Wikipedia). Cardiolipin biosynthesis occurs mainly in the mitochondria, but there also exists an alternative synthesis route for CDP-diacylglycerol that takes place in the endoplasmic reticulum. This second route may supplement this pathway. All membrane-localized enzymes are coloured dark green in the image. First, dihydroxyacetone phosphate (or glycerone phosphate) from glycolysis is used by the cytosolic enzyme glycerol-3-phosphate dehydrogenase [NAD(+)] to synthesize sn-glycerol 3-phosphate. Second, the mitochondrial outer membrane enzyme glycerol-3-phosphate acyltransferase esterifies an acyl-group to the sn-1 position of sn-glycerol 3-phosphate to form 1-acyl-sn-glycerol 3-phosphate (lysophosphatidic acid or LPA). Third, the enzyme 1-acyl-sn-glycerol-3-phosphate acyltransferase converts LPA into phosphatidic acid (PA or 1,2-diacyl-sn-glycerol 3-phosphate) by esterifying an acyl-group to the sn-2 position of the glycerol backbone. PA is then transferred to the inner mitochondrial membrane to continue cardiolipin synthesis. Fourth, magnesium-dependent phosphatidate cytidylyltransferase catalyzes the conversion of PA into CDP-diacylglycerol. Fifth, CDP-diacylglycerol--glycerol-3-phosphate 3-phosphatidyltransferase synthesizes phosphatidylglycerophosphate (PGP). Sixth, phosphatidylglycerophosphatase and protein-tyrosine phosphatase dephosphorylates PGP to form phosphatidylglycerol (PG). Last, cardiolipin synthase catalyzes the synthesis of cardiolipin by transferring a phosphatidyl group from a second CDP-diacylglycerol to PG. It requires a divalent metal cation cofactor.

Reactions among these elements:
1. Dihydroxyacetone phosphate + NADH => Glycerol 3-phosphate + NAD; enzyme: Glycerol-3-phosphate dehydrogenase [NAD(+)], cytoplasmic (GPD1)
2. Isotridecanoyl-CoA + Glycerol 3-phosphate => Coenzyme A + LysoPA(i-13:0/0:0); enzyme: Glycerol-3-phosphate acyltransferase (GPAM)

Proteins:
Glycerol-3-phosphate dehydrogenase [NAD(+)], cytoplasmic (GPD1, P21695); 1-Acyl-sn-glycerol-3-phosphate acyltransferase epsilon (AGPAT5, Q9NUQ2); Phosphatidate cytidylyltransferase 2 (CDS2, O95674); CDP-diacylglycerol--glycerol-3-phosphate 3-phosphatidyltransferase, mitochondrial (PGS1, Q32NB8); Phosphatidylglycerophosphatase and protein-tyrosine phosphatase 1 (PTPMT1, Q8WUK0); Cardiolipin synthase (CRLS1, Q9UJA2)

Metabolites:
Cytidine monophosphate; Cytidine triphosphate; Dihydroxyacetone phosphate; Glycerol 3-phosphate; Isotridecanoyl-CoA; LysoPA(i-13:0/0:0); NAD; NADH; Nonadecanoyl-CoA; PG(16:0/16:0)

References:
PMID 16678169, PMID 21173190, PMID 22409430, PMID 18238778, PMID 16460752, PMID 24549054, PMID 7772607, PMID 14702039, PMID 17974005